KBase model GCF_000020385.1: Reactions with no subsystem (part 2 of 2)
Organism: Trichlorobacter lovleyi SZ
200 reactions and 176 genes.

- NADH + H+ + 13-methyl-trans-tetra-dec-2-enoyl-ACP → NAD + 13-methyl-tetra-decanoyl-ACP in the cytosol. 13-methyl-trans-tetra-dec-2-enoyl-ACP:NAD+ oxidoreductase (A-specific) (EC 1.3.1.0), encoded by GLOV_RS16945 and GLOV_RS14395.
- Malonyl-acyl-carrierprotein- + 13-methyl-tetra-decanoyl-ACP → CO2 + ACP + 15-methyl-3-oxo-hexa-decanoyl-ACP in the cytosol. 13-methyl-tetra-decanoyl-ACP:malonyl-[acyl-carrier-protein] C-acyltransferase (decarboxylating) (EC 2.3.1.0), encoded by GLOV_RS10865 and GLOV_RS09640 and GLOV_RS11990 and GLOV_RS10870 and GLOV_RS11940 and GLOV_RS09615 and GLOV_RS02005.
- NADPH + H+ + 15-methyl-3-oxo-hexa-decanoyl-ACP ⇌ NADP + 15-methyl-3-hydroxy-hexa-decanoyl-ACP in the cytosol. 15-methyl-3-oxo-hexa-decanoyl-ACP:NADP+ oxidoreductase (EC 1.1.1.0), encoded by GLOV_RS10875 and GLOV_RS03865 and GLOV_RS09625.
- 15-methyl-3-hydroxy-hexa-decanoyl-ACP → H2O + 15-methyl-trans-hexa-dec-2-enoyl-ACP in the cytosol. 15-methyl-3-hydroxy-hexa-decanoyl-ACP hydro-lyase (EC 4.2.1.0), no gene assigned.
- NADH + H+ + 15-methyl-trans-hexa-dec-2-enoyl-ACP → NAD + 15-methyl-hexa-decanoyl-ACP in the cytosol. 15-methyl-trans-hexa-dec-2-enoyl-ACP:NAD+ oxidoreductase (A-specific) (EC 1.3.1.0), encoded by GLOV_RS16945 and GLOV_RS14395.
- NADPH + H+ + 4-methyl-3-oxo-pentanoyl-ACP ⇌ NADP + 4-methyl-3-hydroxy-pentanoyl-ACP in the cytosol. 4-methyl-3-oxo-pentanoyl-ACP:NADP+ oxidoreductase (EC 1.1.1.0), encoded by GLOV_RS10875 and GLOV_RS03865 and GLOV_RS09625.
- NADPH + H+ + 4-methyl-3-oxo-hexanoyl-ACP ⇌ NADP + 4-methyl-3-hydroxy-hexanoyl-ACP in the cytosol. 4-methyl-3-oxo-hexanoyl-ACP:NADP+ oxidoreductase (EC 1.1.1.0), encoded by GLOV_RS10875 and GLOV_RS03865 and GLOV_RS09625.
- 4-methyl-3-hydroxy-hexanoyl-ACP → H2O + 4-methyl-trans-hex-2-enoyl-ACP in the cytosol. 4-methyl-3-hydroxy-hexanoyl-ACP hydro-lyase (EC 4.2.1.0), no gene assigned.
- NADH + H+ + 4-methyl-trans-hex-2-enoyl-ACP → NAD + 4-methyl-hexanoyl-ACP in the cytosol. 4-methyl-trans-hex-2-enoyl-ACP:NAD+ oxidoreductase (A-specific) (EC 1.3.1.0), encoded by GLOV_RS16945 and GLOV_RS14395.
- Malonyl-acyl-carrierprotein- + 4-methyl-hexanoyl-ACP → CO2 + ACP + 6-methyl-3-oxo-octanoyl-ACP in the cytosol. 4-methyl-hexanoyl-ACP:malonyl-[acyl-carrier-protein] C-acyltransferase (decarboxylating) (EC 2.3.1.0), encoded by GLOV_RS10865 and GLOV_RS09640 and GLOV_RS11990 and GLOV_RS10870 and GLOV_RS11940 and GLOV_RS09615 and GLOV_RS02005.
- NADPH + H+ + 6-methyl-3-oxo-octanoyl-ACP ⇌ NADP + 6-methyl-3-hydroxy-octanoyl-ACP in the cytosol. 6-methyl-3-oxo-octanoyl-ACP:NADP+ oxidoreductase (EC 1.1.1.0), encoded by GLOV_RS09625 and GLOV_RS10875 and GLOV_RS03865.
- 6-methyl-3-hydroxy-octanoyl-ACP → H2O + 6-methyl-trans-oct-2-enoyl-ACP in the cytosol. 6-methyl-3-hydroxy-octanoyl-ACP hydro-lyase (EC 4.2.1.0), no gene assigned.
- NADH + H+ + 6-methyl-trans-oct-2-enoyl-ACP → NAD + 6-methyl-octanoyl-ACP in the cytosol. 6-methyl-trans-oct-2-enoyl-ACP:NAD+ oxidoreductase (A-specific) (EC 1.3.1.0), encoded by GLOV_RS16945 and GLOV_RS14395.
- Malonyl-acyl-carrierprotein- + 6-methyl-octanoyl-ACP → CO2 + ACP + 8-methyl-3-oxo-decanoyl-ACP in the cytosol. 6-methyl-octanoyl-ACP:malonyl-[acyl-carrier-protein] C-acyltransferase (decarboxylating) (EC 2.3.1.0), encoded by GLOV_RS10865 and GLOV_RS09640 and GLOV_RS11990 and GLOV_RS10870 and GLOV_RS11940 and GLOV_RS09615 and GLOV_RS02005.
- NADPH + H+ + 8-methyl-3-oxo-decanoyl-ACP ⇌ NADP + 8-methyl-3-hydroxy-decanoyl-ACP in the cytosol. 8-methyl-3-oxo-decanoyl-ACP:NADP+ oxidoreductase (EC 1.1.1.0), encoded by GLOV_RS10875 and GLOV_RS03865 and GLOV_RS09625.
- 8-methyl-3-hydroxy-decanoyl-ACP → H2O + 8-methyl-trans-dec-2-enoyl-ACP in the cytosol. 8-methyl-3-hydroxy-decanoyl-ACP hydro-lyase (EC 4.2.1.0), no gene assigned.
- NADH + H+ + 8-methyl-trans-dec-2-enoyl-ACP → NAD + 8-methyl-decanoyl-ACP in the cytosol. 8-methyl-trans-dec-2-enoyl-ACP:NAD+ oxidoreductase (A-specific) (EC 1.3.1.0), encoded by GLOV_RS16945 and GLOV_RS14395.
- Malonyl-acyl-carrierprotein- + 8-methyl-decanoyl-ACP → CO2 + ACP + 10-methyl-3-oxo-dodecanoyl-ACP in the cytosol. 8-methyl-decanoyl-ACP:malonyl-[acyl-carrier-protein] C-acyltransferase (decarboxylating) (EC 2.3.1.0), encoded by GLOV_RS10865 and GLOV_RS09640 and GLOV_RS11990 and GLOV_RS10870 and GLOV_RS11940 and GLOV_RS09615 and GLOV_RS02005.
- NADPH + H+ + 10-methyl-3-oxo-dodecanoyl-ACP ⇌ NADP + 10-methyl-3-hydroxy-dodecanoyl-ACP in the cytosol. 10-methyl-3-oxo-dodecanoyl-ACP:NADP+ oxidoreductase (EC 1.1.1.0), encoded by GLOV_RS09625 and GLOV_RS10875 and GLOV_RS03865.
- 10-methyl-3-hydroxy-dodecanoyl-ACP → H2O + 10-methyl-trans-dodec-2-enoyl-ACP in the cytosol. 10-methyl-3-hydroxy-dodecanoyl-ACP hydro-lyase (EC 4.2.1.0), no gene assigned.
- NADH + H+ + 10-methyl-trans-dodec-2-enoyl-ACP → NAD + 10-methyl-dodecanoyl-ACP in the cytosol. 10-methyl-trans-dodec-2-enoyl-ACP:NAD+ oxidoreductase (A-specific) (EC 1.3.1.0), encoded by GLOV_RS16945 and GLOV_RS14395.
- Malonyl-acyl-carrierprotein- + 10-methyl-dodecanoyl-ACP → CO2 + ACP + 12-methyl-3-oxo-tetra-decanoyl-ACP in the cytosol. 10-methyl-dodecanoyl-ACP:malonyl-[acyl-carrier-protein] C-acyltransferase (decarboxylating) (EC 2.3.1.0), encoded by GLOV_RS10865 and GLOV_RS09640 and GLOV_RS11990 and GLOV_RS10870 and GLOV_RS11940 and GLOV_RS09615 and GLOV_RS02005.
- NADPH + H+ + 12-methyl-3-oxo-tetra-decanoyl-ACP ⇌ NADP + 12-methyl-3-hydroxy-tetra-decanoyl-ACP in the cytosol. 12-methyl-3-oxo-tetra-decanoyl-ACP:NADP+ oxidoreductase (EC 1.1.1.0), encoded by GLOV_RS03865 and GLOV_RS10875 and GLOV_RS09625.
- 12-methyl-3-hydroxy-tetra-decanoyl-ACP → H2O + 12-methyl-trans-tetra-dec-2-enoyl-ACP in the cytosol. 12-methyl-3-hydroxy-tetra-decanoyl-ACP hydro-lyase (EC 4.2.1.0), no gene assigned.
- NADH + H+ + 12-methyl-trans-tetra-dec-2-enoyl-ACP → NAD + 12-methyl-tetra-decanoyl-ACP in the cytosol. 12-methyl-trans-tetra-dec-2-enoyl-ACP:NAD+ oxidoreductase (A-specific) (EC 1.3.1.0), encoded by GLOV_RS16945 and GLOV_RS14395.
- Malonyl-acyl-carrierprotein- + 12-methyl-tetra-decanoyl-ACP → CO2 + ACP + 14-methyl-3-oxo-hexa-decanoyl-ACP in the cytosol. 12-methyl-tetra-decanoyl-ACP:malonyl-[acyl-carrier-protein] C-acyltransferase (decarboxylating) (EC 2.3.1.0), encoded by GLOV_RS10865 and GLOV_RS09640 and GLOV_RS11990 and GLOV_RS10870 and GLOV_RS11940 and GLOV_RS09615 and GLOV_RS02005.
- NADPH + H+ + 14-methyl-3-oxo-hexa-decanoyl-ACP ⇌ NADP + 14-methyl-3-hydroxy-hexa-decanoyl-ACP in the cytosol. 14-methyl-3-oxo-hexa-decanoyl-ACP:NADP+ oxidoreductase (EC 1.1.1.0), encoded by GLOV_RS10875 and GLOV_RS03865 and GLOV_RS09625.
- 14-methyl-3-hydroxy-hexa-decanoyl-ACP → H2O + 14-methyl-trans-hexa-dec-2-enoyl-ACP in the cytosol. 14-methyl-3-hydroxy-hexa-decanoyl-ACP hydro-lyase (EC 4.2.1.0), no gene assigned.
- NADH + H+ + 14-methyl-trans-hexa-dec-2-enoyl-ACP → NAD + 14-methyl-hexa-decanoyl-ACP in the cytosol. 14-methyl-trans-hexa-dec-2-enoyl-ACP:NAD+ oxidoreductase (A-specific) (EC 1.3.1.0), encoded by GLOV_RS16945 and GLOV_RS14395.
- Citrate ⇌ Isocitrate in the cytosol. citrate hydroxymutase (EC 4.2.1.3), encoded by GLOV_RS09360 and GLOV_RS07970.
- → DNA replication in the cytosol. DNA replication, encoded by GLOV_RS17290 and GLOV_RS02325 and GLOV_RS16165 and GLOV_RS10265 and GLOV_RS16890 and GLOV_RS04995 and GLOV_RS00020 and GLOV_RS14470 and GLOV_RS13480 and GLOV_RS01740 and GLOV_RS09345 and GLOV_RS00005 and GLOV_RS10460 and GLOV_RS09340 and GLOV_RS09680 and GLOV_RS05255 and GLOV_RS13915 and GLOV_RS10775 and GLOV_RS00125 and GLOV_RS01220 and GLOV_RS00010.
- Isopentenyldiphosphate + all-trans-Heptaprenyl diphosphate → PPi + H+ + Farnesylfarnesylgeraniol in the cytosol. rxn12008 (EC 2.5.1.-), encoded by GLOV_RS11275.
- H2O + gly-asp-L ⇌ Glycine + L-Aspartate in the cytosol. aminopeptidase (EC 3.4.13.18), encoded by GLOV_RS06745 or GLOV_RS07890.
- H2O + Gly-Phe ⇌ Glycine + L-Phenylalanine in the cytosol. Gly-Phe aminopeptidase (EC 3.4.11.2), encoded by GLOV_RS06745 or GLOV_RS07890.
- H2O + L-alanylglycine ⇌ Glycine + L-Alanine in the cytosol. aminopeptidase (EC 3.4.13.18), encoded by GLOV_RS06745 or GLOV_RS07890.
- H2O + Gly-Tyr ⇌ Glycine + L-Tyrosine in the cytosol. Gly-Try aminopeptidase (EC 3.4.11.2), encoded by GLOV_RS06745 or GLOV_RS07890.
- H2O + Gly-Gln ⇌ Glycine + L-Glutamine in the cytosol. aminopeptidase (EC 3.4.13.18), encoded by GLOV_RS06745 or GLOV_RS07890.
- H2O + Gly-Cys ⇌ Glycine + L-Cysteine in the cytosol. Gly-Cys aminopeptidase (EC 3.4.11.2), encoded by GLOV_RS06745 or GLOV_RS07890.
- H2O + gly-glu-L ⇌ L-Glutamate + Glycine in the cytosol. methionyl aminopeptidase, encoded by GLOV_RS06745 or GLOV_RS07890.
- ATP + L-Glutamate + 10-Formyltetrahydrofolate → ADP + Phosphate + H+ + 10-Formyl-THF-L-glutamate in the cytosol. 10-Formyltetrahydrofolate:L-glutamate ligase (ADP-forming) (EC 6.3.2.12, 6.3.2.17), encoded by GLOV_RS06080.
- H2O + ala-L-glu-L ⇌ L-Glutamate + L-Alanine in the cytosol. methionyl aminopeptidase, encoded by GLOV_RS06745 or GLOV_RS07890.
- 2-Oxoglutarate + 4-Hydroxy-L-glutamate ⇌ L-Glutamate + 4-Hydroxy-2-oxoglutarate in the cytosol. 4-Hydroxy-L-glutamate:2-oxoglutarate aminotransferase (EC 2.6.1.23), encoded by GLOV_RS12865 and GLOV_RS08775 and GLOV_RS16070 and GLOV_RS02190.
- H2O + ala-L-Thr-L ⇌ L-Alanine + L-Threonine in the cytosol. methionyl aminopeptidase, encoded by GLOV_RS06745 or GLOV_RS07890.
- H2O + Ala-Gln ⇌ L-Alanine + L-Glutamine in the cytosol. aminopeptidase (EC 3.4.13.18), encoded by GLOV_RS06745 or GLOV_RS07890.
- H2O + ala-L-asp-L ⇌ L-Alanine + L-Aspartate in the cytosol. aminopeptidase (EC 3.4.13.18), encoded by GLOV_RS06745 or GLOV_RS07890.
- H2O + Ala-His ⇌ L-Alanine + L-Histidine in the cytosol. aminopeptidase (EC 3.4.13.18), encoded by GLOV_RS06745 or GLOV_RS07890.
- H2O + H+ + met-L-ala-L ⇌ L-Alanine + L-Methionine in the cytosol. methionyl aminopeptidase, encoded by GLOV_RS06745 or GLOV_RS07890.
- H2O + Gly-Met ⇌ Glycine + L-Methionine in the cytosol. aminopeptidase (EC 3.4.13.18), encoded by GLOV_RS06745 or GLOV_RS07890.
- H2O + Gly-Leu ⇌ Glycine + L-Leucine in the cytosol. Gly-Leu aminopeptidase (EC 3.4.11.2), encoded by GLOV_RS06745 or GLOV_RS07890.
- H2O + gly-asn-L ⇌ Glycine + L-Asparagine in the cytosol. methionyl aminopeptidase, encoded by GLOV_RS06745 or GLOV_RS07890.
- S-Adenosyl-homocysteine + H+ + 5-Methyltetrahydropteroyltri-L-glutamate ⇌ S-Adenosyl-L-methionine + Tetrahydropteroyltri-L-glutamate in the cytosol. Methyltransferase (EC 2.1.1.-), encoded by GLOV_RS18400.
- H+ + ALCTT → CO2 + ACTN in the cytosol. 2-Acetolactate carboxy-lyase (EC 4.1.1.5), encoded by GLOV_RS03505.
- NAD + TTP ⇌ NADP + H+ + dTDP in the cytosol. NAD kinase (dTTP) (EC 2.7.1.23), encoded by GLOV_RS13275.
- H2O + gly-pro-L → Glycine + L-Proline in the cytosol. methionyl aminopeptidase, encoded by GLOV_RS06745 or GLOV_RS07890.
- ATP + CoA + fa4 → PPi + AMP + fa4coa in the cytosol. FACOAL150(anteiso) (EC 6.2.1.3), encoded by GLOV_RS11885.
- CO2 + Acetyl-CoA + H+ + Reducedferredoxin ⇌ CoA + Pyruvate + Oxidizedferredoxin in the cytosol. pyruvate ferredoxin oxidoreductase (EC 1.2.7.1), encoded by GLOV_RS01755.
- TPP + ALCTT ⇌ Pyruvate + 2-Hydroxyethyl-ThPP in the cytosol. 2-Acetolactate pyruvate-lyase (carboxylating) (EC 2.2.1.6), encoded by GLOV_RS12400 and GLOV_RS12395.
- 2-Oxobutyrate + 2-Hydroxyethyl-ThPP ⇌ TPP + 2-Aceto-2-hydroxybutanoate in the cytosol. (S)-2-Aceto-2-hydroxybutanoate pyruvate-lyase (carboxylating) (EC 2.2.1.6), encoded by GLOV_RS12400 and GLOV_RS12395.
- ATP + H2CO3 + AIR → ADP + Phosphate + H+ + 5'-Phosphoribosyl-4-carboxy-5-aminoimidazole in the cytosol. NCAIR synthetase and NCAIR mutase, encoded by GLOV_RS02690.
- NADH + H+ + 14-methyl-trans-pentadec-2-enoyl-ACP → NAD + 14-methyl-pentadecanoyl-ACP in the cytosol. 14-methyl-trans-pentadec-2-enoyl-ACP:NAD+ oxidoreductase (A-specific) (EC 1.3.1.0), encoded by GLOV_RS16945 and GLOV_RS14395.
- H2O + AIR ⇌ 0.5 O2 + Phosphate + H+ + Glycolaldehyde + Toxopyrimidine in the cytosol. 4-amino-5-hydroxymethyl-2-methylpyrimidine synthetase, encoded by GLOV_RS18185 and GLOV_RS13680.
- Acetyl-CoA + Carboxybiotin-carboxyl-carrier protein → Malonyl-CoA + Holo-[carboxylase] in the cytosol. Acetyl-CoA:carbon-dioxide ligase (ADP-forming) (EC 6.4.1.2), encoded by GLOV_RS06085 and GLOV_RS09005 and GLOV_RS13485.
- NADH + H+ + 10-methyl-trans-undec-2-enoyl-ACP → NAD + 10-methyl-undecanoyl-ACP in the cytosol. 10-methyl-trans-undec-2-enoyl-ACP:NAD+ oxidoreductase (A-specific) (EC 1.3.1.0), encoded by GLOV_RS16945 and GLOV_RS14395.
- Malonyl-acyl-carrierprotein- + 10-methyl-undecanoyl-ACP → CO2 + ACP + 12-methyl-3-oxo-tridecanoyl-ACP in the cytosol. 10-methyl-undecanoyl-ACP:malonyl-[acyl-carrier-protein] C-acyltransferase (decarboxylating) (EC 2.3.1.0), encoded by GLOV_RS10865 and GLOV_RS09640 and GLOV_RS11990 and GLOV_RS10870 and GLOV_RS11940 and GLOV_RS09615 and GLOV_RS02005.
- NADPH + H+ + 12-methyl-3-oxo-tridecanoyl-ACP ⇌ NADP + 12-methyl-3-hydroxy-tridecanoyl-ACP in the cytosol. 12-methyl-3-oxo-tridecanoyl-ACP:NADP+ oxidoreductase (EC 1.1.1.0), encoded by GLOV_RS09625 and GLOV_RS10875 and GLOV_RS03865.
- NADH + H+ + 6-methyl-trans-hept-2-enoyl-ACP → NAD + 6-methyl-heptanoyl-ACP in the cytosol. 6-methyl-trans-hept-2-enoyl-ACP:NAD+ oxidoreductase (A-specific) (EC 1.3.1.0), encoded by GLOV_RS16945 and GLOV_RS14395.
- Malonyl-acyl-carrierprotein- + 6-methyl-heptanoyl-ACP → CO2 + ACP + 8-methyl-3-oxo-nonanoyl-ACP in the cytosol. 6-methyl-heptanoyl-ACP:malonyl-[acyl-carrier-protein] C-acyltransferase (decarboxylating) (EC 2.3.1.0), encoded by GLOV_RS10865 and GLOV_RS09640 and GLOV_RS11990 and GLOV_RS10870 and GLOV_RS11940 and GLOV_RS09615 and GLOV_RS02005.
- NADPH + H+ + 8-methyl-3-oxo-nonanoyl-ACP ⇌ NADP + 8-methyl-3-hydroxy-nonanoyl-ACP in the cytosol. 8-methyl-3-oxo-nonanoyl-ACP:NADP+ oxidoreductase (EC 1.1.1.0), encoded by GLOV_RS10875 and GLOV_RS03865 and GLOV_RS09625.
- H+ + dATP + GMP ⇌ GDP + dADP in the cytosol. guanylate kinase (GMP:dATP), encoded by GLOV_RS11320.
- → RNA transcription in the cytosol. RNA transcription, encoded by GLOV_RS06770 and GLOV_RS12150 and GLOV_RS04990 and GLOV_RS09670 and GLOV_RS08275 and GLOV_RS11700 and GLOV_RS15920 and GLOV_RS06605 and GLOV_RS06600 and GLOV_RS01350.
- O2 + 4 H+ + 4 Cytochrome c2+ ⇌ 2 H2O + 4 Cytochrome c3+ in the cytosol. Ferrocytochrome-c:oxygen oxidoreductase (EC 1.7.2.1, 1.9.3.1), encoded by GLOV_RS18755.
- H2O + NAD + Aminoacetaldehyde → NADH + Glycine + 2 H+ in the cytosol. aldehyde dehydrogenase (aminoacetaldehyde, NAD), encoded by GLOV_RS04485.
- H2O + Ala-Leu → L-Alanine + L-Leucine in the cytosol. aminopeptidase (EC 3.4.13.18), encoded by GLOV_RS06745 or GLOV_RS07890.
- ATP + CoA + fa12 → PPi + AMP + fa12coa in the cytosol. FACOAL170(anteiso) (EC 6.2.1.3), encoded by GLOV_RS11885.
- → Protein biosynthesis in the cytosol. Protein biosynthesis, encoded by GLOV_RS06755 and GLOV_RS06585 and GLOV_RS05605 and GLOV_RS09270 and GLOV_RS03710 and GLOV_RS06775 and GLOV_RS02835 and GLOV_RS17765 and GLOV_RS15785 and GLOV_RS06700 and GLOV_RS05005 and GLOV_RS06685 and GLOV_RS09335 and GLOV_RS06655 and GLOV_RS06635 and GLOV_RS10490 and GLOV_RS06690 and GLOV_RS06640 and GLOV_RS08740 and GLOV_RS09295 and GLOV_RS09690 and GLOV_RS06715 and GLOV_RS13410 and GLOV_RS06680 and GLOV_RS12905 and GLOV_RS01935 and GLOV_RS06595 and GLOV_RS12575 and GLOV_RS15595 and GLOV_RS07605 and GLOV_RS09285 and GLOV_RS06720 and GLOV_RS12900 and GLOV_RS08305 and GLOV_RS15790 and GLOV_RS15910 and GLOV_RS15775 and GLOV_RS12490 and GLOV_RS06725 and GLOV_RS17760 and GLOV_RS11300 and GLOV_RS10450 and GLOV_RS05055 and GLOV_RS06760 and GLOV_RS06705 and GLOV_RS09290 and GLOV_RS09650 and GLOV_RS09280 and GLOV_RS15780 and GLOV_RS06650 and GLOV_RS06765 and GLOV_RS15795 and GLOV_RS13500 and GLOV_RS06675 and GLOV_RS12135 and GLOV_RS06695 and GLOV_RS06670 and GLOV_RS17330 and GLOV_RS12915 and GLOV_RS06630 and GLOV_RS05040 and GLOV_RS12160 and GLOV_RS06750 and GLOV_RS08050 and GLOV_RS06730 and GLOV_RS06610 and GLOV_RS05035 and GLOV_RS04830 and GLOV_RS06665 and GLOV_RS06660 and GLOV_RS06710 and GLOV_RS06590 and GLOV_RS06645 and GLOV_RS16000 and GLOV_RS06615.
- ALCTT ⇌ 2-Oxo-3-hydroxyisovalerate in the cytosol. 2-Acetolactate methylmutase (EC 5.4.99.3), encoded by GLOV_RS12390.
- hexadecanoyl-acp + Malonyl-acyl-carrierprotein- → CO2 + ACP + 3-Oxooctodecanoyl-ACP in the cytosol. 3-Oxooctodecanoyl-ACP:malonyl-[acyl-carrier-protein] C-acyltransferase (decarboxylating) (EC 2.3.1.0), encoded by GLOV_RS10865 and GLOV_RS09640 and GLOV_RS11990 and GLOV_RS10870 and GLOV_RS11940 and GLOV_RS09615 and GLOV_RS02005.
- NADPH + H+ + 3-Oxooctodecanoyl-ACP ⇌ NADP + 3-Hydroxyoctodecanoyl-ACP in the cytosol. 3-Hydroxyoctodecanoyl-ACP:NADP+ oxidoreductase (EC 1.1.1.0), encoded by GLOV_RS10875 and GLOV_RS03865 and GLOV_RS09625.
- H2O + 5-Hydroxyisourate → CO2 + H+ + (R)-Allantoin in the cytosol. rxn04132, no gene assigned.
- D-mannose-6-phosphate ⇌ D-fructose-6-phosphate in the cytosol. D-mannose-6-phosphate aldose-ketose-isomerase (EC 5.3.1.8), encoded by GLOV_RS08240.
- D-glucose-6-phosphate ⇌ D-fructose-6-phosphate in the cytosol. D-glucose-6-phosphate aldose-ketose-isomerase (EC 5.3.1.9), encoded by GLOV_RS10030.
- ATP + CoA + fa1 → PPi + AMP + fa1coa in the cytosol. FACOAL140(ISO) (EC 6.2.1.3), encoded by GLOV_RS11885.
- NADH + H+ + 4-methyl-trans-pent-2-enoyl-ACP → NAD + 4-methyl-pentanoyl-ACP in the cytosol. 4-methyl-trans-pent-2-enoyl-ACP:NAD+ oxidoreductase (A-specific) (EC 1.3.1.0), encoded by GLOV_RS16945 and GLOV_RS14395.
- Malonyl-acyl-carrierprotein- + 4-methyl-pentanoyl-ACP → CO2 + ACP + 6-methyl-3-oxo-heptanoyl-ACP in the cytosol. 4-methyl-pentanoyl-ACP:malonyl-[acyl-carrier-protein] C-acyltransferase (decarboxylating) (EC 2.3.1.0), encoded by GLOV_RS10865 and GLOV_RS09640 and GLOV_RS11990 and GLOV_RS10870 and GLOV_RS11940 and GLOV_RS09615 and GLOV_RS02005.
- NADPH + H+ + 6-methyl-3-oxo-heptanoyl-ACP ⇌ NADP + 6-methyl-3-hydroxy-heptanoyl-ACP in the cytosol. 6-methyl-3-oxo-heptanoyl-ACP:NADP+ oxidoreductase (EC 1.1.1.0), encoded by GLOV_RS09625 and GLOV_RS10875 and GLOV_RS03865.
- NADH + H+ + 12-methyl-trans-tridec-2-enoyl-ACP → NAD + 12-methyl-tridecanoyl-ACP in the cytosol. 12-methyl-trans-tridec-2-enoyl-ACP:NAD+ oxidoreductase (A-specific) (EC 1.3.1.0), encoded by GLOV_RS16945 and GLOV_RS14395.
- Malonyl-acyl-carrierprotein- + 12-methyl-tridecanoyl-ACP → CO2 + ACP + 14-methyl-3-oxo-pentadecanoyl-ACP in the cytosol. 12-methyl-tridecanoyl-ACP:malonyl-[acyl-carrier-protein] C-acyltransferase (decarboxylating) (EC 2.3.1.0), encoded by GLOV_RS10865 and GLOV_RS09640 and GLOV_RS11990 and GLOV_RS10870 and GLOV_RS11940 and GLOV_RS09615 and GLOV_RS02005.
- NADPH + H+ + 14-methyl-3-oxo-pentadecanoyl-ACP ⇌ NADP + 14-methyl-3-hydroxy-pentadecanoyl-ACP in the cytosol. 14-methyl-3-oxo-pentadecanoyl-ACP:NADP+ oxidoreductase (EC 1.1.1.0), encoded by GLOV_RS10875 and GLOV_RS03865 and GLOV_RS09625.
- H2O + Glycerone-phosphate → Phosphate + Glycerone in the cytosol. Glycerone phosphate phosphohydrolase (alkaline optimum) (EC 3.1.3.1, 3.1.3.2), encoded by GLOV_RS18540.
- H+ + Glycerol-3-phosphate + Palmitoyl-CoA → CoA + 1-hexadecanoyl-sn-glycerol 3-phosphate in the cytosol. glycerol-3-phosphate: acyl-coa acyltransferase (16:0) (EC 2.3.1.15), encoded by GLOV_RS14595 and GLOV_RS09645.
- Palmitoyl-CoA + 1-hexadecanoyl-sn-glycerol 3-phosphate → CoA + 1,2-dihexadecanoyl-sn-glycerol 3-phosphate in the cytosol. palmitoyl-1-acylglycerol-3-phosphate O-acyltransferase (EC 2.3.1.51), encoded by GLOV_RS05410 and GLOV_RS16895 and GLOV_RS13760.
- ATP + CoA + fa11 → PPi + AMP + fa11coa in the cytosol. FACOAL170(ISO) (EC 6.2.1.3), encoded by GLOV_RS11885.
- ATP + CoA + fa3 → PPi + AMP + fa3coa in the cytosol. FACOAL150(ISO) (EC 6.2.1.3), encoded by GLOV_RS11885.
- NAD + Dihydrolipoamide ⇌ NADH + H+ + Lipoamide in the cytosol. Dihydrolipoamide:NAD+ oxidoreductase (EC 1.8.1.4), encoded by GLOV_RS07965.
- NADH + H+ + 8-methyl-trans-non-2-enoyl-ACP → NAD + 8-methyl-nonanoyl-ACP in the cytosol. 8-methyl-trans-non-2-enoyl-ACP:NAD+ oxidoreductase (A-specific) (EC 1.3.1.0), encoded by GLOV_RS16945 and GLOV_RS14395.
- Malonyl-acyl-carrierprotein- + 8-methyl-nonanoyl-ACP → CO2 + ACP + 10-methyl-3-oxo-undecanoyl-ACP in the cytosol. 8-methyl-nonanoyl-ACP:malonyl-[acyl-carrier-protein] C-acyltransferase (decarboxylating) (EC 2.3.1.0), encoded by GLOV_RS10865 and GLOV_RS09640 and GLOV_RS11990 and GLOV_RS10870 and GLOV_RS11940 and GLOV_RS09615 and GLOV_RS02005.
- NADPH + H+ + 10-methyl-3-oxo-undecanoyl-ACP ⇌ NADP + 10-methyl-3-hydroxy-undecanoyl-ACP in the cytosol. 10-methyl-3-oxo-undecanoyl-ACP:NADP+ oxidoreductase (EC 1.1.1.0), encoded by GLOV_RS03865 and GLOV_RS10875 and GLOV_RS09625.
- Phosphate + Glycogen ⇌ Glucose-1-phosphate + glycogen(n-1) in the cytosol. 1,4-alpha-glucan-branching enzyme, encoded by GLOV_RS16440 and GLOV_RS12425.
- H2O + 5-Hydroxyisourate → CO2 + H+ + Allantoin in the cytosol. rxn04133, no gene assigned.
- H2O + Acetamide → NH3 + Acetate in the cytosol. Acetamide amidohydrolase (EC 3.5.1.4), encoded by GLOV_RS17205.
- H2O + Cystathionine → NH3 + Pyruvate + Homocysteine in the cytosol. Cystathionine L-homocysteine-lyase (deaminating) (EC 4.4.1.8), encoded by GLOV_RS15175 or GLOV_RS14725.
- NADH + H+ + trans-Octodec-2-enoyl-ACP → NAD + Octodecanoyl-ACP in the cytosol. trans-Octodec-2-enoyl-ACP:NAD+ oxidoreductase (A-specific) (EC 1.3.1.0), encoded by GLOV_RS16945 and GLOV_RS14395.
- H+ + 5-Methylthioadenosine + L-Homoserine → H2O + S-Adenosyl-L-methionine in the cytosol. S-Adenosyl-L-methionine hydrolase (EC 3.3.1.2), no gene assigned.
- 2-Oxoglutarate + H+ + Isochorismate → CO2 + Pyruvate + SHCHC in the cytosol. menaquinone biosynthesis protein-related (EC 2.5.1.64, 4.1.1.71, 4.1.3.-), no gene assigned.
- O2 + 2 2-Octaprenylphenol → 2 2-Octaprenyl-6-hydroxyphenol in the cytosol. 2-octaprenylphenol hydroxylase, no gene assigned.
- NAD + 4-Hydroxy-benzylalcohol → NADH + H+ + p-Hydroxybenzaldehyde in the cytosol. 4-hydroxy-benzyl-alcohol dehydrogenase, no gene assigned.
- O2 + 2-Octaprenyl-6-methoxyphenol → H2O + 2-Octaprenyl-6-methoxy-1,4-benzoquinone in the cytosol. 2-octaprenyl-6-methoxyphenol hydroxylase, no gene assigned.
- H2O + trdox + Peptide-L-methionine ⇌ trdrd + Peptide-L-methionine (R)-S-oxide in the cytosol. peptide-methionine:thioredoxin-disulfide S-oxidoreductase (EC 1.8.4.12), encoded by GLOV_RS09840.
- H2O2 + trdrd → 2 H2O + trdox in the cytosol. hydrogen peroxide reductase (thioredoxin) (EC 1.11.1.-), encoded by GLOV_RS02445 and GLOV_RS05830.